# Folate transport and metabolism - Aureimonas sp. OT7
KEGG pathway aala04981
Organism: Aureimonas sp. OT7 (Prokaryotes > Bacteria > Alphaproteobacteria > Aureimonas)
Projected from a reference pathway through KEGG orthologs, so not all of it need apply to this organism.
Class: Organismal Systems > Digestive system

[Genes]
- IGS74_16605: 5-formyltetrahydrofolate cyclo-ligase [K01934; EC 6.3.3.2]
- IGS74_16910: dihydrofolate reductase [K00287; EC 1.5.1.3]
- IGS74_10665: serine hydroxymethyltransferase [K00600; EC 2.1.2.1]
- metH (IGS74_07165): methionine synthase [K00548; EC 2.1.1.13]
